Heme synthesis in Streptococcus pneumoniae 7286 06
Subsystem of AGORA2 Streptococcus pneumoniae 7286 06, a genome-scale metabolic model of Streptococcus pneumoniae 7286 06, version 2.01. It holds 7 reactions and 2 genes.

1. Ferrochelatase, Cytosol
   Fe2+ + Protoporphyrin → 2 proton + Protoheme  (cytosol)
   Genes: SPAR128_RS09180

2. glutamate-1-semialdehyde aminotransferase, EC 5.4.3.8
   L-Glutamate 1-semialdehyde ⇌ 5-Amino-4-oxopentanoate  (cytosol)

3. Porphobilinogen Synthase, EC 4.2.1.24
   2 5-Amino-4-oxopentanoate → 2 Water + proton + Porphobilinogen  (cytosol)

4. Hydroxymethylbilane Synthase, EC 2.5.1.61, 4.3.1.8
   Water + 4 Porphobilinogen → Hydroxymethylbilane + 4 Ammonium  (cytosol)

5. Uroporphyrinogen-Iii Synthase, EC 4.2.1.75
   Hydroxymethylbilane → Water + Uroporphyrinogen III  (cytosol)

6. Uroporphyrinogen Decarboxylase (Uroporphyrinogen Iii), EC 4.1.1.37
   4 proton + Uroporphyrinogen III → 4 Carbon dioxide + Coproporphyrinogen III  (cytosol)

7. Coproporphyrinogen Oxidase (O2 Required), EC 1.3.3.3
   Coproporphyrinogen III + 2 proton + O2 → 2 Carbon dioxide + 2 Water + Protoporphyrinogen IX  (cytosol)
   Genes: SPAR128_RS06985

Genes: SPAR128_RS06985, SPAR128_RS09180